One subsystem of AGORA2 Bacillus cereus VD048, a genome-scale metabolic model of Bacillus cereus VD048, version 2.01: 5 reactions and 8 genes.

reaction | equation | compartment | EC | gene rule | PMID
GTP Cyclohydrolase I | GTP + H2O -> 7,8-dihydroneopterin 3-triphosphate(4-) + Formate + H+ | cytosol | 3.5.4.16 | 1053226.3.3387_1.peg | -
6-Pyruvoyltetrahydropterin Synthase | 7,8-dihydroneopterin 3-triphosphate(4-) -> 6-pyruvoyl-5,6,7,8-tetrahydropterin + triphosphate(5-) | cytosol | 4.2.3.12 | WP_002011526.1 | -
Tetrahydrobiopterin-4A-Carbinolamine Dehydratase | 4a-hydroxytetrahydrobiopterin -> 6,7-dihydrobiopterin + H2O | cytosol | - | IIG_RS02675 or WP_002143198.1 | -
6, 7-Dihydropteridine Reductase | 6,7-dihydrobiopterin + H+ + NADH -> NAD+ + 5,6,7,8-tetrahydrobiopterin | cytosol | 1.5.1.34 | IIG_RS09485 or WP_002165697.1 or IIG_RS08055 or WP_002014743.1 | -
NADPH:6, 7-Dihydropteridine Oxidoreductase Ec:1.5.1.34 | 6,7-dihydrobiopterin + H+ + NADPH -> NADP+ + 5,6,7,8-tetrahydrobiopterin | cytosol | - | IIG_RS09485 or WP_002165697.1 or IIG_RS08055 or WP_002014743.1 | -

Subsystem: Tetrahydrobiopterin metabolism